Reactions with no subsystem in Campylobacter jejuni subsp jejuni 1336
Subsystem of AGORA2 Campylobacter jejuni subsp jejuni 1336, a genome-scale metabolic model of Campylobacter jejuni subsp jejuni 1336, version 2.01. It holds 24 reactions and 11 genes.

reaction | equation | compartment | EC | gene rule | PMID
ATPS4pp: ATP synthase (four protons for one ATP), periplasmatic | ADP [cytosol] + 4 H+ [periplasm] + phosphate [cytosol] → ATP [cytosol] + H2O [cytosol] + 3 H+ [cytosol] | several | - | - | -
CYTBDpp: cytochrome oxidase bd (ubiquinol-8: 2 protons), periplasmatic | 2 H+ [cytosol] + 0.5 O2 [cytosol] + Ubiquinol-8 [cytosol] → H2O [cytosol] + 2 H+ [periplasm] + Ubiquinone-8 [cytosol] | several | - | - | -
FLVRx: flavin reductase (NAD) | H+ + NADH + Riboflavin → NAD+ + Reduced riboflavin | cytosol | 1.5.1.36, 1.5.1.41 | C1336_RS04215 | -
HYD1pp: hydrogenase (ubiquinone-8: 2 protons), periplasmatic | Hydrogen [cytosol] + 2 H+ [cytosol] + Ubiquinone-8 [cytosol] → 2 H+ [periplasm] + Ubiquinol-8 [cytosol] | several | - | - | -
NADH6pp: NADH dehydrogenase (ubiquinone-8 & 3.5 protons), periplasmatic | 4.5 H+ [cytosol] + NADH [cytosol] + Ubiquinone-8 [cytosol] → 3.5 H+ [periplasm] + NAD+ [cytosol] + Ubiquinol-8 [cytosol] | several | - | - | -
NO3rPuqpp: Respiratory nitrate reductase, periplasmic (Ubiquinol), periplasmatic | Nitrate [periplasm] + Ubiquinol-8 [cytosol] → H2O [periplasm] + Nitrite [periplasm] + Ubiquinone-8 [cytosol] | several | - | - | -
NO2rPmqpp: Ammonia-forming cytochrome c nitrite reductase, periplasmic (Menaquinol), periplasmatic | 2 H+ [periplasm] + 3 Menaquinol 8 [cytosol] + Nitrite [periplasm] → 2 H2O [periplasm] + 3 Menaquinone 8 [cytosol] + Ammonium [periplasm] | several | - | - | -
HYD2pp: Hydrogenase (menaquinone8: 2 protons), periplasmatic | Hydrogen [cytosol] + 2 H+ [cytosol] + Menaquinone 8 [cytosol] → 2 H+ [periplasm] + Menaquinol 8 [cytosol] | several | - | - | -
CYOmqpp: Cytochrome oxidase, proton pump (Menaquinol), periplasmatic | 4 H+ [cytosol] + Menaquinol 8 [cytosol] + 0.5 O2 [cytosol] → H2O [cytosol] + 4 H+ [periplasm] + Menaquinone 8 [cytosol] | several | - | - | -
bio1 | 0.0030965 10-Formyltetrahydrofolate + 0.0030965 2-Demethylmenaquinone 8 + 0.0030965 5-Methyltetrahydrofolate + 0.0030965 acyl carrier protein + 0.025011 Peptidoglycan polymer (n subunits) + 0.0030965 Adenosylcobalamin + 0.42793 L-alanine + 0.0030965 S-Adenosyl-L-methionine + 0.2467 L-arginine + 0.20083 L-asparagine + 0.20083 L-aspartate + 40.1102 ATP + 0.0030965 calcium(2+) + 0.0030965 Chloride + 0.010648 cardiolipin (tetraoctadecanoyl, n-C18:0) + 0.010648 cardiolipin (14-methyl-hexadecanoyl, anteiso-C17) + 0.010648 cardiolipin (15-methyl-hexadecanoyl, iso-C17) + 0.0030965 CoA + 0.0030965 Co2+ + 0.025011 core oligosaccharide lipid A + 0.084104 CTP + 0.0030965 Cu2+ + 0.076147 L-cysteine + 0.021985 dATP + 0.010063 dCTP + 0.010063 dGTP + DNA replication + 0.02504 dTDP-L-rhamnose + 0.021985 dTTP + 0.0030965 FAD + 0.0030965 Fe2+ + 0.0030965 Fe3+ + 0.21909 L-glutamine + 0.21909 L-glutamate + 0.50987 Glycine + 0.0030965 Reduced glutathione + 0.13541 GTP + 35.5403 H2O + 0.079264 L-histidine + 0.2418 L-isoleucine + 0.0030965 potassium + 0.02504 KDO(2)-lipid IV(A) with laurate + 0.37539 L-leucine + 0.28544 L-lysine + 0.1278 L-methionine + 0.0030965 magnesium + 0.0030965 Mn2+ + 0.0030965 Menaquinone 8 + 0.0030965 NAD+ + 0.0030965 NADP+ + 0.010648 phosphatidylethanolamine (dioctadecanoyl, n-C18:0) + 0.010648 Phosphatidylethanolamine (14-methyl-hexadecanoyl, anteiso-C17) + 0.010648 Phosphatidylethanolamine (15-methyl-hexadecanoyl, iso-C17) + 0.010648 Phosphatidylglycerol (dioctadecanoyl, n-C18:0) + 0.010648 Phosphatidylglycerol (14-methyl-hexadecanoyl, anteiso-C17) + 0.010648 Phosphatidylglycerol (15-methyl-hexadecanoyl, iso-C17) + 0.15452 L-phenylalanine + 0.0030965 Protoheme + 0.18435 L-proline + Protein biosynthesis + 0.0030965 Putrescine + 0.0030965 Pyridoxal 5-phosphate + 0.0030965 Ubiquinone-8 + 0.0030965 Riboflavin + RNA transcription + 0.17946 L-serine + 0.0030965 Siroheme + 0.0030965 sulfate + 0.0030965 Spermidine + 0.0030965 5,6,7,8-Tetrahydrofolate + 0.0030965 Thiamine diphosphate + 0.21107 L-threonine + 0.047202 L-tryptophan + 0.12068 L-tyrosine + 0.025011 Undecaprenyl diphosphate + 0.090832 UTP + 0.35223 L-valine + 0.0030965 Zinc → 0.025011 Peptidoglycan polymer (n-1 subunits) + 40 ADP + 0.0030965 apoprotein + Produced biomass + 0.0030965 Cobinamide + 0.0030965 5,6-Dimethylbenzimidazole + 40 H+ + 39.9969 phosphate + 0.48461 Diphosphate | cytosol | - | - | -
CYTBD2pp: cytochrome oxidase bd (menaquinol-8: 2 protons), periplasmatic | 2 H+ [cytosol] + Menaquinol 8 [cytosol] + 0.5 O2 [cytosol] → H2O [cytosol] + 2 H+ [periplasm] + Menaquinone 8 [cytosol] | several | - | - | -
DMSOR1: Dimethyl sulfoxide reductase (Menaquinol 8) | Dimethyl sulfoxide + Menaquinol 8 → Dimethyl sulfide + H2O + Menaquinone 8 | cytosol | 1.8.5.3 | unknown gene and (C1336_RS08880 or C1336_RS08865 or C1336_RS08870 or C1336_RS08875) and unknown gene | -
DMSORmqpp: Dimethyl sulfoxide reductase (Menaquinol), periplasmatic | Dimethyl sulfoxide [periplasm] + Menaquinol 8 [cytosol] → Dimethyl sulfide [periplasm] + H2O [periplasm] + Menaquinone 8 [cytosol] | several | - | - | -
NO3rPmqpp: Respiratory nitrate reductase, periplasmic (Menaquinol), periplasmatic | Menaquinol 8 [cytosol] + Nitrate [periplasm] → H2O [periplasm] + Menaquinone 8 [cytosol] + Nitrite [periplasm] | several | - | - | -
NO2rPuqpp: Ammonia-forming cytochrome c nitrite reductase, periplasmic (Ubiquinol), periplasmatic | 2 H+ [periplasm] + Nitrite [periplasm] + 3 Ubiquinol-8 [cytosol] → 2 H2O [periplasm] + Ammonium [periplasm] + 3 Ubiquinone-8 [cytosol] | several | - | - | -
TMAOR1: Trimethylamine N-oxide reductase (menaquinol 8) | H+ + Menaquinol 8 + Trimethylamine N-oxide → H2O + Menaquinone 8 + trimethylamine | cytosol | 1.6.6.9 | unknown gene and (C1336_RS08875 or C1336_RS08865 or C1336_RS08880 or C1336_RS08870) and unknown gene | -
TMAOR1epp: Trimethylamine N-oxide reductase menaquinol 8 (extracellular) irreversible, periplasmatic | H+ [periplasm] + Menaquinol 8 [cytosol] + Trimethylamine N-oxide [periplasm] → H2O [periplasm] + Menaquinone 8 [cytosol] + trimethylamine [periplasm] | several | - | - | -
TMAOR2epp: Trimethylamine N-oxide reductase demethylmenaquinol 8 (extracellular), periplasmatic | 2-Demethylmenaquinol 8 [cytosol] + H+ [periplasm] + Trimethylamine N-oxide [periplasm] ⇌ 2-Demethylmenaquinone 8 [cytosol] + H2O [periplasm] + trimethylamine [periplasm] | several | - | - | -
HYD3: Hydrogenase (Demethylmenaquinone-8: 2 protons) | 2-Demethylmenaquinone 8 + Hydrogen → 2-Demethylmenaquinol 8 | cytosol | 1.12.99.6 | C1336_RS01240 and unknown gene | -
DMSOR2: Dimethyl sulfoxide reductase (Demethylmenaquinol 8) | 2-Demethylmenaquinol 8 + Dimethyl sulfoxide → 2-Demethylmenaquinone 8 + Dimethyl sulfide + H2O | cytosol | 1.8.5.3 | unknown genes and (C1336_RS08875 or C1336_RS08865 or C1336_RS08880 or C1336_RS08870) | -
DMSORdmqpp: Dimethyl sulfoxide reductase (2-demethylmenaquinone), periplasmatic | 2-Demethylmenaquinol 8 [cytosol] + Dimethyl sulfoxide [periplasm] → 2-Demethylmenaquinone 8 [cytosol] + Dimethyl sulfide [periplasm] + H2O [periplasm] | several | - | - | -
TMAOR2: Trimethylamine N-oxide reductase (demethylmenaquinol 8) | 2-Demethylmenaquinol 8 + H+ + Trimethylamine N-oxide → 2-Demethylmenaquinone 8 + H2O + trimethylamine | cytosol | 1.6.6.9 | (C1336_RS08870 or C1336_RS08880 or C1336_RS08865 or C1336_RS08875) and unknown genes | -
CYO1b: cytochrome-c oxidase (2 protons) | 2 Ferrocytochrome C + 2 H+ + 0.5 O2 → 2 Ferricytochrome c + H2O | cytosol | 1.9.3.1 | C1336_RS00875 or C1336_RS00870 or C1336_RS00865 or C1336_RS00860 | -
NTRIR5: Cytochrome c nitrite reductase | 6 Ferricytochrome c + 2 H2O + Ammonium ⇌ 6 Ferrocytochrome C + 8 H+ + Nitrite | cytosol | 1.7.2.2 | C1336_RS01435 | -